ubiquinol-8 biosynthesis (eukaryotic) in an organism or community that the file does not name
Subsystem of ec042 (PaulineGHG/aucomana), a genome-scale metabolic model of an organism or community that the file does not name. It holds 4 reactions and 4 genes.

reaction | equation | compartment | EC | gene rule | PMID
2-octaprenyl-6-methoxyphenol hydroxylase | 2-methoxy-6-(all-trans-octaprenyl)phenol + dioxygen + NADPH + H+ -> 2-methoxy-6-all trans-octaprenyl-1,4-benzoquinol + H2O + NADP+ | cytosol | - | EC042_3118 | -
4-hydroxybenzoate octaprenyltransferase | all-trans-octaprenyl diphosphate + 4-Hydroxybenzoate -> 4-hydroxy-3-octaprenylbenzoate + diphosphate | cytosol | - | EC042_4409 | -
2-octaprenyl-3-methyl-6-methoxy-1,4-benzoquinol hydroxylase | 6-methoxy-3-methyl-2-all-trans-octaprenyl-1,4-benzoquinol + dioxygen + a reduced unknown two electron carrier -> 3-demethylubiquinol-8 + H2O + an oxidized unknown electron carrier | cytosol | - | EC042_0697 | -
3-demethylubiquinone-9 3-methyltransferase | S-adenosyl-L-methionine + 3-demethylubiquinol-8 -> H+ + ubiquinol-8 + S-adenosyl-L-homocysteine | cytosol | - | EC042_2472 | -

Genes: EC042_3118, EC042_4409, EC042_2472, EC042_0697